bin26_SPAdes_re-assembly_contigs.fa_assembly.RAST.mdl (vicru93/Community-scale-metabolic-modelling-in-AD): Pyrimidine metabolism
Organism: an organism or community that the file does not name
46 reactions and 43 genes.
The model file names no subsystems; reactions are grouped by the subsystem or pathway that their identifiers have in BiGG, VMH, KEGG or MetaCyc, so a group may be only a fragment of its pathway.

reaction | equation | compartment | EC | gene rule | PMID
rxn00107_c0: ATP:2'-deoxy-5-hydroxymethylcytidine-5'-diphosphate phosphotransferase | ATP + 2'-Deoxy-5-hydroxymethylcytidine-5'-diphosphate => ADP + 2'-Deoxy-5-hydroxymethylcytidine-5'-triphosphate | cytosol | 2.7.4.6 | bin26_SPAdes_re-assembly_contigs.fa_assembly.RAST.CDS.642 and bin26_SPAdes_re-assembly_contigs.fa_assembly.RAST.CDS.642_mRNA | -
rxn01129_c0: dATP:uridine 5'-phosphotransferase | dATP + Uridine <=> H+ + UMP + dADP | cytosol | 2.7.1.48 | bin26_SPAdes_re-assembly_contigs.fa_assembly.RAST.CDS.1467_mRNA and bin26_SPAdes_re-assembly_contigs.fa_assembly.RAST.CDS.1467 | -
rxn01370_c0: dGTP:uridine 5'-phosphotransferase | dGTP + Uridine <=> H+ + UMP + dGDP | cytosol | 2.7.1.48 | bin26_SPAdes_re-assembly_contigs.fa_assembly.RAST.CDS.1467_mRNA and bin26_SPAdes_re-assembly_contigs.fa_assembly.RAST.CDS.1467 | -
rxn00119_c0: ATP:UMP phosphotransferase | ATP + H+ + UMP <=> ADP + UDP | cytosol | 2.7.4.14, 2.7.4.22, 2.7.4.4 | bin26_SPAdes_re-assembly_contigs.fa_assembly.RAST.CDS.1524 | -
rxn01674_c0: dCTP:uridine 5'-phosphotransferase | Uridine + dCTP <=> H+ + UMP + dCDP | cytosol | 2.7.1.48 | bin26_SPAdes_re-assembly_contigs.fa_assembly.RAST.CDS.1467_mRNA and bin26_SPAdes_re-assembly_contigs.fa_assembly.RAST.CDS.1467 | -
rxn01679_c0: dUTP:uridine 5'-phosphotransferase | Uridine + dUTP <=> H+ + UMP + dUDP | cytosol | 2.7.1.48 | bin26_SPAdes_re-assembly_contigs.fa_assembly.RAST.CDS.1467_mRNA and bin26_SPAdes_re-assembly_contigs.fa_assembly.RAST.CDS.1467 | -
rxn00715_c0: ITP:uridine 5'-phosphotransferase | ITP + Uridine <=> H+ + IDP + UMP | cytosol | 2.7.1.48 | bin26_SPAdes_re-assembly_contigs.fa_assembly.RAST.CDS.1467_mRNA and bin26_SPAdes_re-assembly_contigs.fa_assembly.RAST.CDS.1467 | -
rxn00707_c0: ITP:cytidine 5'-phosphotransferase | ITP + Cytidine <=> CMP + H+ + IDP | cytosol | 2.7.1.48 | bin26_SPAdes_re-assembly_contigs.fa_assembly.RAST.CDS.1467_mRNA and bin26_SPAdes_re-assembly_contigs.fa_assembly.RAST.CDS.1467 | -
rxn01706_c0: dUTP:cytidine 5'-phosphotransferase | dUTP + Cytidine <=> CMP + H+ + dUDP | cytosol | 2.7.1.48 | bin26_SPAdes_re-assembly_contigs.fa_assembly.RAST.CDS.1467_mRNA and bin26_SPAdes_re-assembly_contigs.fa_assembly.RAST.CDS.1467 | -
rxn01678_c0: ATP:dUDP phosphotransferase | ATP + dUDP <=> ADP + dUTP | cytosol | 2.7.4.6 | bin26_SPAdes_re-assembly_contigs.fa_assembly.RAST.CDS.642 and bin26_SPAdes_re-assembly_contigs.fa_assembly.RAST.CDS.642_mRNA | -
rxn01519_c0: dUTP nucleotidohydrolase | H2O + dUTP => PPi + 2 H+ + dUMP | cytosol | 3.6.1.19, 3.6.1.23 | bin26_SPAdes_re-assembly_contigs.fa_assembly.RAST.CDS.1462 and bin26_SPAdes_re-assembly_contigs.fa_assembly.RAST.CDS.1462_mRNA | -
rxn01517_c0: ATP:dUMP phosphotransferase | ATP + H+ + dUMP <=> ADP + dUDP | cytosol | 2.7.4.4, 2.7.4.9 | bin26_SPAdes_re-assembly_contigs.fa_assembly.RAST.CDS.902 and bin26_SPAdes_re-assembly_contigs.fa_assembly.RAST.CDS.902_mRNA | -
rxn01520_c0: 5,10-Methylenetetrahydrofolate:dUMP C-methyltransferase | 5-10-Methylenetetrahydrofolate + dUMP => dTMP + Dihydrofolate | cytosol | 2.1.1.45 | bin26_SPAdes_re-assembly_contigs.fa_assembly.RAST.CDS.579 and bin26_SPAdes_re-assembly_contigs.fa_assembly.RAST.CDS.579_mRNA | -
rxn01513_c0: ATP:dTMP phosphotransferase | ATP + H+ + dTMP <=> ADP + dTDP | cytosol | 2.7.4.13, 2.7.4.12, 2.7.4.9 | bin26_SPAdes_re-assembly_contigs.fa_assembly.RAST.CDS.902 and bin26_SPAdes_re-assembly_contigs.fa_assembly.RAST.CDS.902_mRNA | -
rxn01512_c0: ATP:dTDP phosphotransferase | ATP + dTDP <=> ADP + TTP | cytosol | 2.7.4.6 | bin26_SPAdes_re-assembly_contigs.fa_assembly.RAST.CDS.642 and bin26_SPAdes_re-assembly_contigs.fa_assembly.RAST.CDS.642_mRNA | -
rxn01516_c0: dTTP:uridine 5'-phosphotransferase | Uridine + TTP => H+ + UMP + dTDP | cytosol | 2.7.1.48 | bin26_SPAdes_re-assembly_contigs.fa_assembly.RAST.CDS.1467_mRNA and bin26_SPAdes_re-assembly_contigs.fa_assembly.RAST.CDS.1467 | -
rxn01515_c0: dTTP:cytidine 5'-phosphotransferase | TTP + Cytidine => CMP + H+ + dTDP | cytosol | 2.7.1.48 | bin26_SPAdes_re-assembly_contigs.fa_assembly.RAST.CDS.1467_mRNA and bin26_SPAdes_re-assembly_contigs.fa_assembly.RAST.CDS.1467 | -
rxn01673_c0: ATP:dCDP phosphotransferase | ATP + dCDP <=> ADP + dCTP | cytosol | 2.7.4.6 | bin26_SPAdes_re-assembly_contigs.fa_assembly.RAST.CDS.642 and bin26_SPAdes_re-assembly_contigs.fa_assembly.RAST.CDS.642_mRNA | -
rxn01705_c0: dCTP:cytidine 5'-phosphotransferase | dCTP + Cytidine <=> CMP + H+ + dCDP | cytosol | 2.7.1.48 | bin26_SPAdes_re-assembly_contigs.fa_assembly.RAST.CDS.1467_mRNA and bin26_SPAdes_re-assembly_contigs.fa_assembly.RAST.CDS.1467 | -
rxn01510_c0: dGTP:cytidine 5'-phosphotransferase | dGTP + Cytidine <=> CMP + H+ + dGDP | cytosol | 2.7.1.48 | bin26_SPAdes_re-assembly_contigs.fa_assembly.RAST.CDS.1467_mRNA and bin26_SPAdes_re-assembly_contigs.fa_assembly.RAST.CDS.1467 | -
rxn01128_c0: dATP:cytidine 5'-phosphotransferase | dATP + Cytidine <=> CMP + H+ + dADP | cytosol | 2.7.1.48 | bin26_SPAdes_re-assembly_contigs.fa_assembly.RAST.CDS.1467_mRNA and bin26_SPAdes_re-assembly_contigs.fa_assembly.RAST.CDS.1467 | -
rxn01217_c0: dCMP aminohydrolase | H2O + H+ + dCMP => NH3 + dUMP | cytosol | 3.5.4.12 | bin26_SPAdes_re-assembly_contigs.fa_assembly.RAST.CDS.1182_mRNA and bin26_SPAdes_re-assembly_contigs.fa_assembly.RAST.CDS.1182 | -
rxn01465_c0: (S)-Dihydroorotate amidohydrolase | H2O + S-Dihydroorotate <=> H+ + N-Carbamoyl-L-aspartate | cytosol | 3.5.2.3 | bin26_SPAdes_re-assembly_contigs.fa_assembly.RAST.CDS.1907 and bin26_SPAdes_re-assembly_contigs.fa_assembly.RAST.CDS.1907_mRNA | -
rxn00369_c0: GTP:cytidine 5'-phosphotransferase | GTP + Cytidine => GDP + CMP + H+ | cytosol | 2.7.1.48, 2.7.1.- | bin26_SPAdes_re-assembly_contigs.fa_assembly.RAST.CDS.1467_mRNA and bin26_SPAdes_re-assembly_contigs.fa_assembly.RAST.CDS.1467 | -
rxn01146_c0: thymidine:phosphate deoxy-alpha-D-ribosyltransferase | Phosphate + Thymidine <=> Thymine + deoxyribose-1-phosphate | cytosol | 2.4.2.4, 2.4.2.2 | bin26_SPAdes_re-assembly_contigs.fa_assembly.RAST.CDS.113 and bin26_SPAdes_re-assembly_contigs.fa_assembly.RAST.CDS.113_mRNA | -
rxn01799_c0: deoxyuridine:orthophosphate 2-deoxy-D-ribosyltransferase | Phosphate + Deoxyuridine <=> Uracil + deoxyribose-1-phosphate | cytosol | 2.4.2.4, 2.4.2.23, 2.4.2.1, 2.4.2.3 | (bin26_SPAdes_re-assembly_contigs.fa_assembly.RAST.CDS.150_mRNA and bin26_SPAdes_re-assembly_contigs.fa_assembly.RAST.CDS.150) or (bin26_SPAdes_re-assembly_contigs.fa_assembly.RAST.CDS.113 and bin26_SPAdes_re-assembly_contigs.fa_assembly.RAST.CDS.113_mRNA) | -
rxn00711_c0: UMP:diphosphate phospho-alpha-D-ribosyltransferase | Uracil + PRPP => PPi + H+ + UMP | cytosol | 2.4.2.9 | bin26_SPAdes_re-assembly_contigs.fa_assembly.RAST.CDS.27 and bin26_SPAdes_re-assembly_contigs.fa_assembly.RAST.CDS.27_mRNA | -
rxn01366_c0: Uridine:phosphate alpha-D-ribosyltransferase | Phosphate + Uridine <=> Uracil + Ribose 1-phosphate | cytosol | 2.4.2.2, 2.4.2.3 | bin26_SPAdes_re-assembly_contigs.fa_assembly.RAST.CDS.113 and bin26_SPAdes_re-assembly_contigs.fa_assembly.RAST.CDS.113_mRNA | -
rxn01648_c0: Cytidine:orthophosphate alpha-D-ribosyltransferase | Phosphate + Cytidine <=> Cytosine + Ribose 1-phosphate | cytosol | 2.4.2.2 | bin26_SPAdes_re-assembly_contigs.fa_assembly.RAST.CDS.113 and bin26_SPAdes_re-assembly_contigs.fa_assembly.RAST.CDS.113_mRNA | -
rxn01018_c0: Carbamoyl-phosphate:L-aspartate carbamoyltransferase | L-Aspartate + Carbamoylphosphate => Phosphate + H+ + N-Carbamoyl-L-aspartate | cytosol | 2.1.3.2 | (bin26_SPAdes_re-assembly_contigs.fa_assembly.RAST.CDS.593 and bin26_SPAdes_re-assembly_contigs.fa_assembly.RAST.CDS.593_mRNA) or (bin26_SPAdes_re-assembly_contigs.fa_assembly.RAST.CDS.592 and bin26_SPAdes_re-assembly_contigs.fa_assembly.RAST.CDS.592_mRNA) | -
rxn00365_c0: ATP:cytidine 5'-phosphotransferase | ATP + Cytidine => ADP + CMP + H+ | cytosol | 2.7.1.48, 2.7.1.213, 2.7.1.- | bin26_SPAdes_re-assembly_contigs.fa_assembly.RAST.CDS.1467_mRNA and bin26_SPAdes_re-assembly_contigs.fa_assembly.RAST.CDS.1467 | -
rxn01361_c0: (S)-dihydroorotate:NAD+ oxidoreductase | NAD + S-Dihydroorotate <=> NADH + H+ + Orotate | cytosol | 1.3.3.2, 1.3.1.14 | (bin26_SPAdes_re-assembly_contigs.fa_assembly.RAST.CDS.597 and bin26_SPAdes_re-assembly_contigs.fa_assembly.RAST.CDS.597_mRNA) or (bin26_SPAdes_re-assembly_contigs.fa_assembly.RAST.CDS.596_mRNA and bin26_SPAdes_re-assembly_contigs.fa_assembly.RAST.CDS.596) | -
rxn01362_c0: Orotidine-5'-phosphate:diphosphate phospho-alpha-D-ribosyl-transferase | PRPP + Orotate => PPi + H+ + Orotidylic acid | cytosol | 2.4.2.10 | bin26_SPAdes_re-assembly_contigs.fa_assembly.RAST.CDS.594 and bin26_SPAdes_re-assembly_contigs.fa_assembly.RAST.CDS.594_mRNA | -
rxn00710_c0: orotidine-5'-phosphate carboxy-lyase (UMP-forming) | H+ + Orotidylic acid => CO2 + UMP | cytosol | 4.1.1.23 | bin26_SPAdes_re-assembly_contigs.fa_assembly.RAST.CDS.595_mRNA and bin26_SPAdes_re-assembly_contigs.fa_assembly.RAST.CDS.595 | -
rxn00713_c0: GTP:uridine 5'-phosphotransferase | GTP + Uridine => GDP + H+ + UMP | cytosol | 2.7.1.48 | bin26_SPAdes_re-assembly_contigs.fa_assembly.RAST.CDS.1467_mRNA and bin26_SPAdes_re-assembly_contigs.fa_assembly.RAST.CDS.1467 | -
rxn00709_c0: ATP:uridine 5'-phosphotransferase | ATP + Uridine => ADP + H+ + UMP | cytosol | 2.7.1.48 | bin26_SPAdes_re-assembly_contigs.fa_assembly.RAST.CDS.1467_mRNA and bin26_SPAdes_re-assembly_contigs.fa_assembly.RAST.CDS.1467 | -
rxn00117_c0: ATP:UDP phosphotransferase | ATP + UDP <=> ADP + UTP | cytosol | 2.7.4.6 | bin26_SPAdes_re-assembly_contigs.fa_assembly.RAST.CDS.642 and bin26_SPAdes_re-assembly_contigs.fa_assembly.RAST.CDS.642_mRNA | -
rxn00712_c0: UTP:uridine 5'-phosphotransferase | UTP + Uridine => UDP + H+ + UMP | cytosol | 2.7.1.48 | bin26_SPAdes_re-assembly_contigs.fa_assembly.RAST.CDS.1467_mRNA and bin26_SPAdes_re-assembly_contigs.fa_assembly.RAST.CDS.1467 | -
rxn00412_c0: UTP:L-glutamine amido-ligase (ADP-forming) | H2O + ATP + L-Glutamine + UTP => ADP + Phosphate + L-Glutamate + CTP + 2 H+ | cytosol | 6.3.4.2 | bin26_SPAdes_re-assembly_contigs.fa_assembly.RAST.CDS.146 and bin26_SPAdes_re-assembly_contigs.fa_assembly.RAST.CDS.146_mRNA and bin26_SPAdes_re-assembly_contigs.fa_assembly.RAST.CDS.1702 and bin26_SPAdes_re-assembly_contigs.fa_assembly.RAST.CDS.1702_mRNA | -
rxn05235_c0: 2'-Deoxyuridine 5'-triphosphate:oxydized-thioredoxin 2'-oxidoreductase | CTP + trdrd => H2O + dCTP + trdox | cytosol | 1.17.4.2 | bin26_SPAdes_re-assembly_contigs.fa_assembly.RAST.CDS.925_mRNA and bin26_SPAdes_re-assembly_contigs.fa_assembly.RAST.CDS.925 | -
rxn05289_c0: NADPH:oxidized-thioredoxin oxidoreductase | NADPH + H+ + trdox <=> NADP + trdrd | cytosol | 1.8.1.9, 1.6.4.5 | bin26_SPAdes_re-assembly_contigs.fa_assembly.RAST.CDS.926 and bin26_SPAdes_re-assembly_contigs.fa_assembly.RAST.CDS.926_mRNA and bin26_SPAdes_re-assembly_contigs.fa_assembly.RAST.CDS.777 and bin26_SPAdes_re-assembly_contigs.fa_assembly.RAST.CDS.777_mRNA | -
rxn05236_c0: 2'-Deoxyuridine 5'-triphosphate:oxydized-thioredoxin 2'-oxidoreductase | UTP + trdrd => H2O + dUTP + trdox | cytosol | 1.17.4.2 | bin26_SPAdes_re-assembly_contigs.fa_assembly.RAST.CDS.925_mRNA and bin26_SPAdes_re-assembly_contigs.fa_assembly.RAST.CDS.925 | -
rxn00409_c0: ATP:CDP phosphotransferase | ATP + CDP <=> ADP + CTP | cytosol | 2.7.4.6 | bin26_SPAdes_re-assembly_contigs.fa_assembly.RAST.CDS.642 and bin26_SPAdes_re-assembly_contigs.fa_assembly.RAST.CDS.642_mRNA | -
rxn00410_c0: UTP:ammonia ligase(ADP-forming) | ATP + NH3 + UTP => ADP + Phosphate + CTP + 2 H+ | cytosol | 6.3.4.2 | bin26_SPAdes_re-assembly_contigs.fa_assembly.RAST.CDS.146 and bin26_SPAdes_re-assembly_contigs.fa_assembly.RAST.CDS.146_mRNA and bin26_SPAdes_re-assembly_contigs.fa_assembly.RAST.CDS.1702 and bin26_SPAdes_re-assembly_contigs.fa_assembly.RAST.CDS.1702_mRNA | -
rxn00368_c0: UTP:cytidine 5'-phosphotransferase | UTP + Cytidine => UDP + CMP + H+ | cytosol | 2.7.1.48 | bin26_SPAdes_re-assembly_contigs.fa_assembly.RAST.CDS.1467_mRNA and bin26_SPAdes_re-assembly_contigs.fa_assembly.RAST.CDS.1467 | -
rxn00364_c0: ATP:CMP phosphotransferase | ATP + CMP + H+ => ADP + CDP | cytosol | 2.7.4.14, 2.7.4.25 | - | -